Cardiolipin Biosynthesis CL(18:1(11Z)/18:1(9Z)/22:6(4Z,7Z,10Z,13Z,16Z,19Z)/18:1(9Z)) (SMP0078864, PW079880)

Organism: Bos taurus
Category: Metabolic

Reactions
1. NADH + Dihydroxyacetone phosphate + Hydrogen Ion => NAD + Glycerol 3-phosphate; catalysed by Glycerol-3-phosphate dehydrogenase [NAD(+)], cytoplasmic (GPD1)
2. Glycerol 3-phosphate + cis-Vaccenoyl-CoA => Coenzyme A + LPA(18:1(11Z)/0:0); catalysed by Dihydroxyacetone phosphate acyltransferase (GNPAT)
3. Oleoyl-CoA + LPA(18:1(11Z)/0:0) => Coenzyme A + PA(18:1(11Z)/18:1(9Z)); catalysed by 1-acyl-sn-glycerol-3-phosphate acyltransferase delta (AGPAT4)
4. Transport: PA(18:1(11Z)/18:1(9Z)) [Mitochondrial Outer Membrane] => PA(18:1(11Z)/18:1(9Z)) [Mitochondrial Inner Membrane]
5. Cytidine triphosphate + PA(18:1(11Z)/18:1(9Z)) => CDP-DG(18:1(11Z)/18:1(9Z)) + Pyrophosphate; catalysed by Phosphatidate cytidylyltransferase 2 (CDS2); EC 2.7.7.41
6. CDP-DG(18:1(11Z)/18:1(9Z)) + Glycerol 3-phosphate => Cytidine monophosphate + PGP(18:1(11Z)/18:1(9Z)); catalysed by CDP-diacylglycerol--glycerol-3-phosphate 3-phosphatidyltransferase, mitochondrial (PGS1); EC 2.7.8.5
7. PGP(18:1(11Z)/18:1(9Z)) + Water => PG(18:1(11Z)/18:1(9Z)) + Phosphate; catalysed by Protein tyrosine phosphatase, mitochondrial 1 (PTPMT1)
8. CDP-DG(22:6(4Z,7Z,10Z,13Z,16Z,19Z)/18:1(9Z)) + PG(18:1(11Z)/18:1(9Z)) => Cytidine monophosphate + CL(18:1(11Z)/18:1(9Z)/22:6(4Z,7Z,10Z,13Z,16Z,19Z)/18:1(9Z)); catalysed by CRLS1 protein (CRLS1)

Linked pathways
Glycolysis via Dihydroxyacetone phosphate

Proteins
Glycerol-3-phosphate dehydrogenase [NAD(+)], cytoplasmic (GPD1, Q5EA88); Phosphatidate cytidylyltransferase 2 (CDS2, A0JNC1); Dihydroxyacetone phosphate acyltransferase (GNPAT, A4IF87); CDP-diacylglycerol--glycerol-3-phosphate 3-phosphatidyltransferase, mitochondrial (PGS1, Q2KJ28); CRLS1 protein (CRLS1, A5PJS7); Protein tyrosine phosphatase, mitochondrial 1 (PTPMT1, Q2NKZ7); 1-acyl-sn-glycerol-3-phosphate acyltransferase delta (AGPAT4, Q5E9R2)

Metabolites
CDP-DG(18:1(11Z)/18:1(9Z)); CDP-DG(22:6(4Z,7Z,10Z,13Z,16Z,19Z)/18:1(9Z)); CL(18:1(11Z)/18:1(9Z)/22:6(4Z,7Z,10Z,13Z,16Z,19Z)/18:1(9Z)); Coenzyme A; Cytidine monophosphate; Cytidine triphosphate; Dihydroxyacetone phosphate; Glycerol 3-phosphate; Hydrogen Ion; LPA(18:1(11Z)/0:0); NAD; NADH; Oleoyl-CoA; PA(18:1(11Z)/18:1(9Z)); PG(18:1(11Z)/18:1(9Z)); PGP(18:1(11Z)/18:1(9Z)); Phosphate; Pyrophosphate; Water; cis-Vaccenoyl-CoA

Description
Cardiolipin (CL) is an important component of the inner mitochondrial membrane where it constitutes about 20% of the total lipid composition. It is essential for the optimal function of numerous enzymes that are involved in mitochondrial energy metabolism. (Wikipedia) Cardiolipin biosynthesis occurs mainly in the mitochondria, but there also exists an alternative synthesis route for CDP-diacylglycerol that takes place in the endoplasmic reticulum. This second route may supplement this pathway. All membrane-localized enzymes are coloured dark green in the image. First, dihydroxyacetone phosphate (or glycerone phosphate) from glycolysis is used by the cytosolic enzyme glycerol-3-phosphate dehydrogenase [NAD(+)] to synthesize sn-glycerol 3-phosphate. Second, the mitochondrial outer membrane enzyme glycerol-3-phosphate acyltransferase esterifies an acyl-group to the sn-1 position of sn-glycerol 3-phosphate to form 1-acyl-sn-glycerol 3-phosphate (lysophosphatidic acid or LPA). Third, the enzyme 1-acyl-sn-glycerol-3-phosphate acyltransferase converts LPA into phosphatidic acid (PA or 1,2-diacyl-sn-glycerol 3-phosphate) by esterifying an acyl-group to the sn-2 position of the glycerol backbone. PA is then transferred to the inner mitochondrial membrane to continue cardiolipin synthesis. Fourth, magnesium-dependent phosphatidate cytidylyltransferase catalyzes the conversion of PA into CDP-diacylglycerol. Fifth, CDP-diacylglycerol--glycerol-3-phosphate 3-phosphatidyltransferase synthesizes phosphatidylglycerophosphate (PGP). Sixth, phosphatidylglycerophosphatase and protein-tyrosine phosphatase dephosphorylates PGP to form phosphatidylglycerol (PG). Last, cardiolipin synthase catalyzes the synthesis of cardiolipin by transferring a phosphatidyl group from a second CDP-diacylglycerol to PG. It requires a divalent metal cation cofactor.